One subsystem of bin61.mdl (vicru93/Community-scale-metabolic-modelling-in-AD), a genome-scale metabolic model of an organism or community that the file does not name: 12 reactions and 2 genes.
The model file names no subsystems; reactions are grouped by the subsystem or pathway that their identifiers have in BiGG, VMH, KEGG or MetaCyc, so a group may be only a fragment of its pathway.

1. (R)-3-Hydroxytetradecanoly-[acyl-carrier-protein]:UDP-N-acetyl-glucosamine 3-O-(3-hydroxytetradecanoyl)transferase, EC 2.3.1.129
   UDP-N-acetylglucosamine + H+ + HMA → UDP-3-O-(beta-hydroxymyristoyl)-N-acetylglucosamine + ACP  (cytosol)
   Genes: bin61.fa_assembly.RAST.CDS.1341 and bin61.fa_assembly.RAST.CDS.1341_mRNA
   Rhea 13928, 13926; KEGG R04567; MetaNetX MNXR105028

2. UDP-3-O-[(3R)-3-hydroxymyristoyl]-N-acetylglucosamine amidohydrolase, EC 3.5.1.108
   H2O + UDP-3-O-(beta-hydroxymyristoyl)-N-acetylglucosamine → Acetate + UDP-3-O-(beta-hydroxymyristoyl)-D-glucosamine  (cytosol)
   Rhea 25212, 25210; KEGG R04587; MetaNetX MNXR105110, MNXR142041

3. (3R)-3-hydroxymyristoyl-[acyl-carrier protein]:UDP-3-O-[(3R)-3-hydroxymyristoyl]-alpha-D-glucosamine N-acetyltransferase, EC 2.3.1.191
   UDP-3-O-(beta-hydroxymyristoyl)-D-glucosamine + HMA → UDP-2,3-bis(3-hydroxytetradecanoyl)glucosamine + ACP  (cytosol)
   Rhea 17820, 17818; KEGG R04550; MetaNetX MNXR105007, MNXR138889

4. UDP-2,3-bis(3-hydroxytetradecanoyl)glucosamine:2,3-bis-(3-hydroxytetradecanoyl)-alpha-D-glucosaminyl-1-phosphate 2,3-bis(3-hydroxytetradecanoyl)-glucosaminyltransferase, EC 2.4.1.182
   UDP-2,3-bis(3-hydroxytetradecanoyl)glucosamine + Lipid X → UDP + Lipid A disaccharide  (cytosol)
   Rhea 22669, 22671; KEGG R04606; MetaNetX MNXR101119

5. ATP:2,3,2',3'-tetrakis(3-hydroxytetradecanoyl)-D-glucosaminyl-beta-D-1,6-glucosaminyl-alpha-phosphate 4-O'-phosphotransferase, EC 2.7.1.130
   Lipid A disaccharide + ATP → Lipid IV(A) + ADP + H+  (cytosol)
   Rhea 20703, 20701; KEGG R04657; MetaNetX MNXR104762

6. CMP-3-deoxy-D-manno-oct-2-ulosonate:lipid IVA 3-deoxy-D-manno-oct-2-ulosonate transferase, EC 2.4.99.12
   CMP-KDO + Lipid IV(A) → CMP + H+ + KDO-lipid IV(A)  (cytosol)
   Rhea 28069, 28067; KEGG R04658; MetaNetX MNXR101683

7. CMP-3-deoxy-D-manno-oct-2-ulosonate:(KDO)-lipid IVA 3-deoxy-D-manno-oct-2-ulosonate transferase, EC 2.4.99.13
   KDO-lipid IV(A) + CMP-KDO → CMP + H+ + kdo2-lipid iva  (cytosol)
   Rhea 28063, 28065; KEGG R06285, R05074; MetaNetX MNXR101684

8. Endotoxin Synthesis (lauroyl transferase), EC 2.3.1.241, 2.3.1.-
   kdo2-lipid iva + Dodecanoyl-ACP → Lauroyl-KDO2-lipid IV(A) + ACP  (cytosol)
   Rhea 28443, 28445; KEGG R05146; MetaNetX MNXR109353, MNXR116017

9. UDP-2,3-bis[(3R)-3-hydroxymyristoyl]-alpha-D-glucosamine 2,3-bis[(3R)-3-hydroxymyristoyl]-beta-D-glucosaminyl 1-phosphate phosphohydrolase, EC 3.6.1.54
   H2O + UDP-2,3-bis(3-hydroxytetradecanoyl)glucosamine → 2 H+ + UMP + Lipid X  (cytosol)
   Rhea 25216, 25214; KEGG R04549; MetaNetX MNXR105170

10. phosphoenolpyruvate:D-arabinose-5-phosphate C-(1-carboxyvinyl)transferase (phosphate-hydrolysing, 2-carboxy-2-oxoethyl-forming), EC 4.1.2.16, 2.5.1.55
   H2O + Phosphoenolpyruvate + D-Arabinose5-phosphate → 3-Deoxy-D-manno-octulosonate8-phosphate + Phosphate  (cytosol)
   Rhea 14054, 14056; KEGG R03254; MetaNetX MNXR100934

11. 3-Deoxy-D-manno-octulosonate-8-phosphate 8-phosphohydrolase, EC 3.1.3.45
   H2O + 3-Deoxy-D-manno-octulosonate8-phosphate → KDO + Phosphate  (cytosol)
   Rhea 11501, 11503; KEGG R03350; MetaNetX MNXR100933, MNXR108110

12. CTP:3-deoxy-D-manno-octulosonate cytidylyltransferase, EC 2.7.7.38
   CTP + KDO → CMP-KDO + PPi + H+  (cytosol)
   Rhea 23451, 23449; KEGG R03351; MetaNetX MNXR108111

Genes: bin61.fa_assembly.RAST.CDS.1341, bin61.fa_assembly.RAST.CDS.1341_mRNA

Subsystem: Lipopolysaccharide biosynthesis